37923.24 (emmamglass/ProbioticsAndWomensHealth): Fatty Acid Degradation
Organism: Rothia kristinae
11 reactions and 19 genes.
The model file names no subsystems; reactions are grouped by the subsystem or pathway that their identifiers have in BiGG, VMH, KEGG or MetaCyc, so a group may be only a fragment of its pathway.
Gene identifiers with a prefix, such as kfv:AS188_08065, appear to be sequence matches in KEGG and can belong to other species.

reaction | equation | compartment | EC | gene rule | PMID
rxn31210_c: Acetyl-Coa C-Acyltransferase, Putative / 3-Ketoacyl-Coa Thiolase, Putative | 2 Acetyl-CoA <=> CoA + Acetoacetyl-CoA | cytosol | 2.3.1.9 | kfv:AS188_08065 or nae:BHE16_09785 or kii:KocCE7_01050 | -
rxn27455_c: Long-Chain-3-Hydroxyacyl-Coa Dehydrogenase | NAD + (S)-3-Hydroxybutyryl-CoA <=> NADH + H+ + Acetoacetyl-CoA | cytosol | 1.1.1.211, 1.1.1.35 | cbw:RR42_s3042 or wch:wcw_1274 | -
rxn05871_c: primary_alcohol:NAD+ oxidoreductase | 1-Alcohol + NAD <=> RCHO + NADH + H+ | cytosol | 1.1.1.1, 1.1.1.71 | msm:MSMEG_6616 or kod:HBK84_06505 or bri:FDF13_06840 or halr:EFA46_010005 or ncl:C5F47_08205 or mdx:BTO20_12475 | -
rxn15053_c: Aldehyde:NAD+ oxidoreductase | H2O + NAD + RCHO <=> Fatty acid + NADH + 2 H+ | cytosol | 1.2.1.3, 1.2.1.5 | bme:BMEII0141 | -
rxn31412_c: Butanoyl-CoA:oxygen 2-oxidoreductase | FAD + Butyryl-CoA <=> Crotonyl-CoA + FADH2 | cytosol | 1.3.3.6, 1.3.8.1, 1.3.99.- | gcr:GcLGCM259_1388 or cdo:CDOO_09020 or metu:GNH96_04830 | -
rxn34630_c: Probable Enoyl-Coa Hydratase/Isomerase | Crotonyl-CoA + H2O <=> (S)-3-Hydroxybutyryl-CoA | cytosol | 4.2.1.-, 4.2.1.17, 4.2.1.55 | rter:IDM49_00980 or aul:DCC27_005750 or dex:HWD60_13890 or wch:wcw_1274 | -
rxn02345_c: (S)-3-Hydroxybutanoyl-CoA 3-epimerase | (S)-3-Hydroxybutyryl-CoA <=> (R)-3-Hydroxybutanoyl-CoA | cytosol | 5.1.2.3 | wch:wcw_1274 | -
rxn01802_c: Glutaryl-CoA:(acceptor) 2,3-oxidoreductase (decarboxylating) | FAD + H+ + Glutaryl-CoA <=> CO2 + Crotonyl-CoA + FADH2 | cytosol | 1.3.99.7 | acry:AC20117_03885 | -
rxn31441_c: Lauroyl-CoA:(acceptor) 2,3-oxidoreductase | FADH2 + (2E)-Dodecenoyl-CoA => Lauroyl-CoA + FAD | cytosol | 1.3.3.6, 1.3.99.-, 1.3.99.13 | gcr:GcLGCM259_1388 or cdo:CDOO_09020 | -
rxn31439_c: Octanoyl-CoA:oxygen 2-oxidoreductase | FADH2 + (2E)-Octenoyl-CoA => Octanoyl-CoA + FAD | cytosol | 1.3.3.6, 1.3.99.-, 1.3.99.13 | gcr:GcLGCM259_1388 or cdo:CDOO_09020 | -
rxn31451_c: Decanoyl-CoA:(acceptor) 2,3-oxidoreductase | FADH2 + (2E)-Decenoyl-CoA => Decanoyl-CoA + FAD | cytosol | 1.3.3.6, 1.3.99.-, 1.3.99.13 | gcr:GcLGCM259_1388 or cdo:CDOO_09020 | -